One subsystem of GCA_000828055.2 (dienerlab/2026_strain_course), a genome-scale metabolic model of an organism or community that the file does not name: 4 reactions and 18 genes.

1. 3-aminopropanal:NAD+ oxidoreductase, EC 1.2.1.3
   2 H+ + NADH + beta-Alanine <=> H2O + NAD + 3-Aminopropanal  (cytosol)
   Genes: CP010523_2_1108 or CP010523_2_1277 or CP010523_2_1997 or CP010523_2_2298 or CP010523_2_2304 or CP010523_2_2598 or CP010523_2_2751 or CP010523_2_2806 or CP010523_2_3358 or CP010523_2_3364 or CP010523_2_3783 or CP010523_2_3837 or CP010523_2_4123 or CP010523_2_4450 or CP010523_2_4470 or CP010523_2_4575

2. 1-pyrroline dehydrogenase, EC 1.2.1.19
   2 H2O + NAD + 1-Pyrroline => 2 H+ + NADH + GABA  (cytosol)
   Genes: CP010523_2_1108 or CP010523_2_1277 or CP010523_2_2298 or CP010523_2_2304 or CP010523_2_2598 or CP010523_2_2751 or CP010523_2_2806 or CP010523_2_3358 or CP010523_2_3364 or CP010523_2_3783 or CP010523_2_3837 or CP010523_2_4123 or CP010523_2_4450 or CP010523_2_4470

3. putrescine:pyruvate aminotransferase, EC 2.6.1.113
   Pyruvate + Putrescine <=> L-Alanine + 4-Aminobutanal  (cytosol)
   Genes: CP010523_2_3099 or CP010523_2_3795

4. 4-aminobutanal:NAD+ 1-oxidoreductase, EC 1.2.1.3
   H2O + NAD + 4-Aminobutanal => 2 H+ + NADH + GABA  (cytosol)
   Genes: CP010523_2_1108 or CP010523_2_1277 or CP010523_2_1997 or CP010523_2_2298 or CP010523_2_2304 or CP010523_2_2598 or CP010523_2_2751 or CP010523_2_2806 or CP010523_2_3358 or CP010523_2_3364 or CP010523_2_3783 or CP010523_2_3837 or CP010523_2_4123 or CP010523_2_4450 or CP010523_2_4470 or CP010523_2_4575

Subsystem: putrescine degradation V